One subsystem of AGORA2 Bacillus cereus BAG3X2 2, a genome-scale metabolic model of Bacillus cereus BAG3X2 2, version 2.01: 15 reactions and 29 genes.

- ATP + Erythritol <-> ADP + D-Erythritol 4-phosphate in the cytosol. ATP:erythritol 4-phosphotransferase, encoded by WP_000760011.1 or IE5_RS04905.
- D-Fructose 1-phosphate <-> Dihydroxyacetone phosphate + D-Glyceraldehyde in the cytosol. D-Fructose 1-Phosphate D-Glyceraldehyde-3-Phosphate-Lyase (EC 4.1.2.13), encoded by IE5_RS26140.
- ATP + D-Glyceraldehyde -> ADP + Glyceraldehyde 3-phosphate + proton in the cytosol. Triokinase (EC 2.7.1.28), encoded by IE5_RS00450 or IE5_RS10590 or IE5_RS06615 or IE5_RS03510 or IE5_RS13155 or IE5_RS12860 or WP_000869581.1 or IE5_RS01260.
- beta-D-fructofuranose 2,6-bisphosphate(4-) + Water -> D-Fructose 6-phosphate + hydrogenphosphate in the cytosol. Fructose-2, 6-Bisphosphate 2-Phosphatase (EC 3.1.3.46), encoded by IE5_RS15105 or IE5_RS20105.
- ADP + D-Fructose 6-phosphate <-> AMP + D-Fructose 1,6-bisphosphate + proton in the cytosol. ADP:D-fructose-6-phosphate 1-phosphotransferase, encoded by IE5_RS02895 or WP_001132870.1.
- D-Fructose 6-phosphate + ITP(3-) <-> D-Fructose 1,6-bisphosphate + proton + IDP(3-) in the cytosol. ITP:D-fructose-6-phosphate 1-phosphotransferase, encoded by IE5_RS29475 or IE5_RS29470 or WP_000148218.1.
- D-Mannose 6-phosphate <-> D-Fructose 6-phosphate in the cytosol. Mannose-6-Phosphate Isomerase (EC 5.3.1.8), encoded by IE5_RS14345.
- D-Fructose 6-phosphate + UTP -> D-Fructose 1,6-bisphosphate + proton + UDP in the cytosol. UTP:D-Fructose-6-Phosphate 1-Phosphotransferase, encoded by WP_000148218.1 or IE5_RS29470 or IE5_RS29475.
- ATP + L-fucose -> ADP + L-Fucose 1-phosphate + proton in the cytosol. Fucokinase (EC 2.7.1.52), encoded by IE5_RS18175 or WP_000640830.1.
- GTP + proton + D-Mannose 1-phosphate -> GDP-alpha-D-mannose(2-) + Diphosphate in the cytosol. mannose-1-phosphate guanylyltransferase (EC 2.7.7.13), encoded by IE5_RS20970 or IE5_RS20970.
- D-Mannose 1-phosphate <-> D-Mannose 6-phosphate in the cytosol. Phosphomannomutase (EC 5.4.2.8), encoded by IE5_RS20970.
- Water + Nicotinamide adenine dinucleotide + Salicylaldehyde <-> 2 proton + Nicotinamide adenine dinucleotide - reduced + Salicylic acid, o-Hydroxybenzoic acid in the cytosol. salicylaldehyde:NAD+ oxidoreductase, encoded by WP_000726549.1 or IE5_RS18580 or WP_000414846.1 or IE5_RS11195.
- D-glucose <-> D-Fructose in the cytosol. xylose isomerase (EC 5.3.1.5), encoded by WP_000766052.1 or (WP_000103658.1 or IE5_RS24070).
- ATP + D-Fructose -> ADP + D-Fructose 6-phosphate + proton in the cytosol. Hexokinase (D-Fructose:ATP) (EC 2.7.1.1, 2.7.1.4), no gene assigned.
- D-Tagatose 6-phosphate + UTP <-> proton + D-Tagatose 1,6-biphosphate + UDP in the cytosol. UTP:D-Tagatose 6-phosphate 1-phosphotransferase, encoded by WP_000148218.1 or IE5_RS29475 or IE5_RS29470.

Subsystem: Fructose and mannose metabolism